One subsystem of Lactobacillus sakei strain RI-516 (Tjmoutinho/Lactobacillus), a genome-scale metabolic model of Latilactobacillus sakei: 13 reactions and 10 genes.
The model file names no subsystems; reactions are grouped by the subsystem or pathway that their identifiers have in BiGG, VMH, KEGG or MetaCyc, so a group may be only a fragment of its pathway.

1. UDPglucose 4-epimerase, EC 5.1.3.2
   UDP-glucose ⇌ UDP-galactose  (cytosol)
   Genes: 1599__SBML_DOTCSBML_DOT__peg_._1572 or 1599__SBML_DOTCSBML_DOT__peg_._54

2. UDP-D-galactopyranose furanomutase, EC 5.4.99.9
   UDP-galactose ⇌ UDP-D-galacto-1,4-furanose  (cytosol)
   Genes: 1599__SBML_DOTCSBML_DOT__peg_._521

3. UTP:alpha-D-galactose-1-phosphate uridylyltransferase, EC 2.7.7.10
   UTP + D-Galactose 1-phosphate ⇌ PPi + UDP-galactose  (cytosol)
   Genes: 1599__SBML_DOTCSBML_DOT__peg_._55

4. D-Galactose 6-phosphate ketol-isomerase, EC 5.3.1.26
   6-Phospho-D-galactose ⇌ D-Tagatose 6-phosphate  (cytosol)
   Genes: 1599__SBML_DOTCSBML_DOT__peg_._919

5. UTP:D-Tagatose 6-phosphate 1-phosphotransferase, EC 2.7.1.11
   UTP + D-Tagatose 6-phosphate ⇌ UDP + H+ + D-Tagatose 1,6-biphosphate  (cytosol)
   Genes: 1599__SBML_DOTCSBML_DOT__peg_._251

6. CTP:D-Tagatose 6-phosphate 1-phosphotransferase, EC 2.7.1.11
   CTP + D-Tagatose 6-phosphate ⇌ H+ + CDP + D-Tagatose 1,6-biphosphate  (cytosol)
   Genes: 1599__SBML_DOTCSBML_DOT__peg_._251

7. ATP:D-tagatose-6-phosphate 1-phosphotransferase, EC 2.7.1.11, 2.7.1.144, 2.7.1.56
   ATP + D-Tagatose 6-phosphate ⇌ ADP + H+ + D-Tagatose 1,6-biphosphate  (cytosol)
   Genes: 1599__SBML_DOTCSBML_DOT__peg_._944 or 1599__SBML_DOTCSBML_DOT__peg_._1619 or 1599__SBML_DOTCSBML_DOT__peg_._251 or 1599__SBML_DOTCSBML_DOT__peg_._53

8. ITP:D-Tagatose 6-phosphate 1-phosphotransferase, EC 2.7.1.11
   ITP + D-Tagatose 6-phosphate ⇌ H+ + IDP + D-Tagatose 1,6-biphosphate  (cytosol)
   Genes: 1599__SBML_DOTCSBML_DOT__peg_._251

9. a-galactosidase (stachyose), EC 3.2.1.22
   H2O + Stachyose → Galactose + Melitose  (cytosol)
   Genes: 1599__SBML_DOTCSBML_DOT__peg_._262

10. melibiose galactohydrolase, EC 3.2.1.22
   H2O + Melibiose ⇌ D-Glucose + Galactose  (cytosol)
   Genes: 1599__SBML_DOTCSBML_DOT__peg_._262

11. ATP:D-galactose 1-phosphotransferase, EC 2.7.1.6
   ATP + Galactose ⇌ ADP + H+ + D-Galactose 1-phosphate  (cytosol)
   Genes: 1599__SBML_DOTCSBML_DOT__peg_._53

12. Raffinose galactohydrolase, EC 3.2.1.22
   H2O + Melitose → Sucrose + Galactose  (cytosol)
   Genes: 1599__SBML_DOTCSBML_DOT__peg_._262

13. rxn03838, EC 3.2.1.22
   H2O + Manninotriose → Galactose + Melibiose  (cytosol)
   Genes: 1599__SBML_DOTCSBML_DOT__peg_._262

Genes: 1599__SBML_DOTCSBML_DOT__peg_._251, 1599__SBML_DOTCSBML_DOT__peg_._944, 1599__SBML_DOTCSBML_DOT__peg_._1619, 1599__SBML_DOTCSBML_DOT__peg_._53, 1599__SBML_DOTCSBML_DOT__peg_._1572, 1599__SBML_DOTCSBML_DOT__peg_._54, 1599__SBML_DOTCSBML_DOT__peg_._521, 1599__SBML_DOTCSBML_DOT__peg_._919, 1599__SBML_DOTCSBML_DOT__peg_._262, 1599__SBML_DOTCSBML_DOT__peg_._55

Subsystem: Galactose metabolism